Lipids in an organism or community that the file does not name
Subsystem of lane122s000527_megahit (franciscozorrilla/soil_auxo), a genome-scale metabolic model of an organism or community that the file does not name. It holds 12 reactions and 11 genes.
The model file names no subsystems; reactions are grouped by the subsystem or pathway that their identifiers have in BiGG, VMH, KEGG or MetaCyc, so a group may be only a fragment of its pathway.

1. Acetyl CoA C acyltransferase  decanoyl CoA (ACACT5r_1), EC 2.3.1.16
   Acetyl-CoA + Decanoyl CoA <-> 3-Oxododecanoyl-CoA + CoA  (cytosol)
   Genes: k141_52_flag_1_multi_166_0000_len_174406_10

2. Acetyl CoA C acyltransferase  dodecanoyl CoA (ACACT6r_1)
   Acetyl-CoA + Dodecanoyl CoA n C120CoA <-> 3-Oxotetradecanoyl-CoA + CoA  (cytosol)
   Genes: k141_52_flag_1_multi_166_0000_len_174406_10

3. Acyl CoA dehydrogenase  2 methylbutnoyl CoA (ACOAD20), EC 1.3.99.2
   2 2-Methylbutanoyl-CoA + O2 -> 2 Trans-2-Methylbut-2-enoyl-CoA + 2 H2O  (cytosol)
   Genes: k141_34_flag_1_multi_208_0000_len_261654_221

4. Acyl CoA dehydrogenase  decanoyl CoA (ACOAD4_1), EC 1.3.99.3
   Decanoyl CoA + NAD+ <-> Trans-Dec-2-enoyl-CoA + H+ + NADH  (cytosol)
   Genes: k141_34_flag_1_multi_208_0000_len_261654_221

5. Acyl CoA dehydrogenase  dodecanoyl CoA (ACOAD5_1)
   Dodecanoyl CoA n C120CoA + NAD+ <-> H+ + NADH + Trans Dodec 2 enoyl CoA  (cytosol)
   Genes: k141_34_flag_1_multi_208_0000_len_261654_221

6. 3 hydroxyacyl CoA dehydratase  3 hydroxydodecanoyl CoA (ECOAH5_1), EC 4.2.1.17, 4.2.1.74
   (S)-3-Hydroxydodecanoyl-CoA <-> H2O + Trans Dodec 2 enoyl CoA  (cytosol)
   Genes: k141_33_flag_1_multi_202_0000_len_348664_253

7. Acyl-CoA dehydrogenase (hexadecanoyl-CoA) (ACOAD7)
   NAD+ + Palmitoyl-CoA (n-C16:0CoA) <-> H+ + Trans-Hexadec-2-enoyl-CoA + NADH  (cytosol)
   Genes: k141_34_flag_1_multi_208_0000_len_261654_221 or k141_53_flag_1_multi_200_0000_len_127616_2

8. Enoyl CoA hydratase  bacterial (ECOAH2c), EC 4.2.1.17
   2-Methylprop-2-enoyl-CoA + H2O + H+ <-> S 3 Hydroxyisobutyryl CoA C25H38N7O18P3S  (cytosol)
   Genes: k141_33_flag_1_multi_202_0000_len_348664_253

9. 3 hydroxyacyl CoA dehydrogenase  acetoacetyl CoA (HACD1_1), EC 1.1.1.35
   Acetoacetyl-CoA + H+ + NADH <-> S 3 Hydroxybutyryl CoA + NAD+  (cytosol)
   Genes: k141_52_flag_1_multi_166_0000_len_174406_11 or k141_58_flag_1_multi_157_0000_len_462605_284

10. 3 hydroxyacyl CoA dehydratase  3 hydroxybutanoyl CoA (ECOAH1_1), EC 4.2.1.150, 4.2.1.17, 4.2.1.55
   S 3 Hydroxybutyryl CoA <-> Crotonoyl-CoA + H2O  (cytosol)
   Genes: k141_33_flag_1_multi_202_0000_len_348664_253

11. 3 hydroxyacyl CoA dehydrogenase (HACOADr)
   3-Hydroxy-2-methylpropanoate + NAD+ -> H+ + S Methylmalonate semialdehyde + NADH  (cytosol)
   Genes: k141_52_flag_1_multi_166_0000_len_174406_11

12. B-ketoacyl synthetase (n-C14:0) (KAS2), EC 2.3.1.41
   Acetyl-CoA + 17 H+ + 6 Malonyl CoA + 12 NADPH -> 6 CO2 + 7 CoA + 5 H2O + 12 NADP+ + Tetradecanoate (n-C14:0)  (cytosol)
   Genes: (k141_34_flag_1_multi_208_0000_len_261654_133 and k141_34_flag_1_multi_208_0000_len_261654_187 and k141_43_flag_1_multi_199_7221_len_358974_287) or (k141_34_flag_1_multi_208_0000_len_261654_133 and k141_34_flag_1_multi_208_0000_len_261654_187 and k141_34_flag_1_multi_208_0000_len_261654_190 and k141_43_flag_1_multi_199_7221_len_358974_287 and k141_44_flag_1_multi_230_0000_len_39777_19)

Genes: k141_52_flag_1_multi_166_0000_len_174406_10, k141_34_flag_1_multi_208_0000_len_261654_221, k141_53_flag_1_multi_200_0000_len_127616_2, k141_33_flag_1_multi_202_0000_len_348664_253, k141_52_flag_1_multi_166_0000_len_174406_11, k141_58_flag_1_multi_157_0000_len_462605_284, k141_34_flag_1_multi_208_0000_len_261654_133, k141_34_flag_1_multi_208_0000_len_261654_187, k141_43_flag_1_multi_199_7221_len_358974_287, k141_34_flag_1_multi_208_0000_len_261654_190, k141_44_flag_1_multi_230_0000_len_39777_19